One subsystem of Leptospira interrogans serovar Copenhageni str. Fiocruz L1-130 SEED model (ModelSEED/ProjectNotebooks), a genome-scale metabolic model of Leptospira interrogans serovar Copenhageni: 6 reactions and 5 genes.

reaction | equation | compartment | EC | gene rule | PMID
L-aspartate oxidase | O2 + L-Aspartate => H2O2 + H+ + Iminoaspartate | cytosol | 1.4.3.16 | peg.2186 | -
quinolinate synthase | Glycerone-phosphate + Iminoaspartate => 2 H2O + Phosphate + H+ + Quinolinate | cytosol | 2.5.1.72 | peg.2877 | -
Nicotinate-nucleotide:pyrophosphate phosphoribosyltransferase | 2 H+ + PRPP + Quinolinate => CO2 + PPi + Nicotinate ribonucleotide | cytosol | 2.4.2.19 | peg.983 | -
ATP:nicotinamide-nucleotide adenylyltransferase | ATP + Nicotinate ribonucleotide <=> PPi + Deamido-NAD | cytosol | 2.7.7.1 | peg.2689 | -
Deamino-NAD+:ammonia ligase (AMP-forming) | ATP + NH3 + Deamido-NAD => NAD + PPi + AMP | cytosol | 6.3.1.5 | peg.1045 | -
Deamido-NAD+:L-glutamine amido-ligase (AMP-forming) | H2O + ATP + L-Glutamine + Deamido-NAD => NAD + PPi + AMP + L-Glutamate | cytosol | 6.3.5.1 | peg.1045 | -

Subsystem: NAD and NADP cofactor biosynthesis global